Xylene degradation in Streptomyces coelicolor (strain ATCC BAA-471 / A3(2) / M145)
Subsystem of Path2Models BMID000000140248, a genome-scale metabolic model of Streptomyces coelicolor (strain ATCC BAA-471 / A3(2) / M145). It holds 20 reactions and 17 genes.
The model assigns no subsystems; reactions are grouped by the KEGG pathway of their KEGG reaction, so a group may be only a fragment of its pathway. Arrows are two-way because the pipeline did not curate directions.

- H2O + m-tolualdehyde + NADP(+) <-> H(+) + H(+) + m-toluate + NADPH in the intracellular. R05664 (EC 1.2.1.28, 1.2.1.7), encoded by SCO7436.
- H2O + NADP(+) + o-tolualdehyde <-> H(+) + H(+) + NADPH + o-toluate in the intracellular. R05663 (EC 1.2.1.28, 1.2.1.7), encoded by SCO7436.
- H2O + p-tolualdehyde + NADP(+) <-> H(+) + H(+) + p-toluate + NADPH in the intracellular. p-Methylbenzaldehyde:NADP+ oxidoreductase (EC 1.2.1.28, 1.2.1.7), encoded by SCO7436.
- 2-Hydroxy-cis-hex-2,4-dienoate + H2O <-> 4-hydroxy-2-oxohexanoate in the intracellular. R05297 (EC 4.2.1.132, 4.2.1.80), encoded by SCP1_299 or SCP1_55c.
- pyruvate + propanal <-> 4-hydroxy-2-oxohexanoate in the intracellular. R05298 (EC 4.1.3.-, 4.1.3.39), encoded by SCP1_301 or SCP1_53c.
- 2-Hydroxy-5-methyl-cis,cis-muconate <-> 5-methyl-2-oxo-3-hexene-1,6-dioate in the intracellular. 2-Hydroxy-5-methyl-cis,cis-muconate 2-Oxo-5-methyl-cis-muconate isomerase (EC 5.3.2.-), encoded by SCO4682.
- H(+) + 2-Hydroxy-3-carboxy-6-oxo-7-methylocta-2,4-dienoate <-> 2,3-dihydroxy-p-cumate + dioxygen in the intracellular. R05248 (EC 1.13.11.-), no gene assigned.
- H(+) + NADH(2-) + 2,3-dihydroxy-p-cumate <-> cis-5,6-dihydroxy-4-isopropylcyclohexa-1,3-dienecarboxylate + NAD(+) in the intracellular. cis-2,3-dihydroxy-2,3-dihydro-p-cumate:NAD+ oxidoreductase (EC 1.3.1.58), no gene assigned.
- H(+) + NADH(2-) + dioxygen + p-cumate <-> cis-5,6-dihydroxy-4-isopropylcyclohexa-1,3-dienecarboxylate + NAD(+) in the intracellular. R05247 (EC 1.13.11.-, 1.14.12.-), encoded by SCO1923.
- H(+) + NADH(2-) + acetyl-CoA(4-) <-> CoA + acetaldehyde + NAD(+) in the intracellular. acetaldehyde:NAD+ oxidoreductase (CoA-acetylating) (EC 1.2.1.10), encoded by SCP1_300 or SCP1_54c or MetaCyc_SCP1_300_MONOMER or MetaCyc_SCP1_54C_MONOMER.
- pyruvate + acetaldehyde <-> 4-hydroxy-2-oxopentanoate in the intracellular. 4-hydroxy-2-oxopentanoate pyruvate-lyase (acetaldehyde-forming) (EC 4.1.3.39), encoded by SCP1_301 or SCP1_53c or MetaCyc_SCP1_301_MONOMER or MetaCyc_SCP1_53C_MONOMER.
- H2O + 2-Hydroxy-2,4-pentadienoate <-> 4-hydroxy-2-oxopentanoate in the intracellular. R02601 (EC 4.2.1.-, 4.2.1.80), encoded by SCP1_299 or SCP1_55c.
- H(+) + NADH(2-) + p-tolualdehyde <-> 4-methylbenzyl alcohol + NAD(+) in the intracellular. 4-Methylbenzyl alcohol:NAD+ oxidoreductase (EC 1.1.1.90), encoded by SCO6442 or SCO6782.
- H(+) + NADH(2-) + m-tolualdehyde <-> 3-methylbenzyl alcohol + NAD(+) in the intracellular. R05347 (EC 1.1.1.90), encoded by SCO6442 or SCO6782.
- H(+) + NADH(2-) + o-tolualdehyde <-> 2-Methylbenzyl alcohol + NAD(+) in the intracellular. R05348 (EC 1.1.1.90), encoded by SCO6442 or SCO6782.
- H2O + p-cumic alcohol + NAD(+) <-> H(+) + NADH(2-) + dioxygen + p-cymene in the intracellular. R05266 (EC 1.14.13.-), no gene assigned.
- H2O + p-cumic aldehyde + NAD(+) <-> 2 H(+) + NADH(2-) + p-cumate in the intracellular. p-cumic aldehyde:NAD+ oxidoreductase (EC 1.2.1.29), no gene assigned.
- H(+) + NADH(2-) + p-cumic aldehyde <-> p-cumic alcohol + NAD(+) in the intracellular. p-cumic alcohol:NAD+ oxidoreductase (EC 1.1.1.-, 1.1.1.90), encoded by MetaCyc_SCO6442_MONOMER or MetaCyc_SCO6782_MONOMER.
- H(+) + 2-Hydroxy-3-carboxy-6-oxo-7-methylocta-2,4-dienoate <-> CO(2) + 2-Hydroxy-6-oxo-7-methylocta-2,4-dienoate in the intracellular. 2-Hydroxy-3-carboxy-6-oxo-7-methylocta-2,4-dienoate carboxy-lyase (EC 4.1.1.-), no gene assigned.
- H2O + 2-Hydroxy-6-oxo-7-methylocta-2,4-dienoate <-> H(+) + isobutyrate + 2-Hydroxy-2,4-pentadienoate in the intracellular. 2-Hydroxy-6-oxo-7-methylocta-2,4-dienoate acylhydrolase (EC 3.7.1.-), no gene assigned.